OSuccModel (HelgeMonsson/MasterThesis): Nitrogen metabolism
Organism: Escherichia coli str. K-12 substr. MG1655
17 reactions and 19 genes.
The model file names no subsystems; reactions are grouped by the subsystem or pathway that their identifiers have in BiGG, VMH, KEGG or MetaCyc, so a group may be only a fragment of its pathway.

1. 4-(2-Aminoethyl)-1,2-benzenediol:oxygen oxidoreductase(deaminating)(flavin-containing), EC 1.4.3.21, 1.4.3.4, 1.4.9.2
   Dopamine + H2O + O2 -> 3,4-Dihydroxyphenylacetaldehyde + Hydrogen peroxide + Ammonium  (periplasm)
   Genes: tynA

2. Allantoinase, EC 3.5.2.5
   Allantoin + H2O -> Allantoate + H+  (cytosol)
   Genes: allB

3. Allantoate amidinohydrolase
   Allantoate + H2O + 2 H+ -> CO2 + Ammonium + S-ureidoglycine  (cytosol)
   Genes: allC

4. Ureidoglycine aminohydrolase
   H2O + S-ureidoglycine -> Ammonium + (-)-Ureidoglycolate  (cytosol)
   Genes: allE

5. Ureidoglycolate hydrolase, EC 3.5.1.116, 3.5.3.19
   H2O + 2 H+ + (-)-Ureidoglycolate -> CO2 + Glyoxylate + 2 Ammonium  (cytosol)
   Genes: allA

6. Carbamate kinase, EC 2.7.2.2
   ATP + CO2 + Ammonium <-> ADP + Carbamoyl phosphate + 2 H+  (cytosol)
   Genes: ybcF

7. Cyanate aminohydrolase, EC 4.2.1.104
   Cyanate + 3 H+ + Bicarbonate -> 2 CO2 + Ammonium  (cytosol)
   Genes: cynS

8. NADH:flavorubredoxin oxidoreductase, EC 1.7.1.14
   H+ + Nicotinamide adenine dinucleotide - reduced + 2 Nitric oxide -> H2O + Nitrous oxide + Nicotinamide adenine dinucleotide  (cytosol)
   Genes: norW and norV

9. Nitrate reductase (Ubiquinol-8)
   Nitrate [periplasm] + Ubiquinol-8 [cytosol] -> H2O [periplasm] + Nitrite [periplasm] + Ubiquinone-8 [cytosol]
   Genes: napG and napC and napH and napA and napB

10. Nitrite Reductase (Ubiquinole-8, periplasm)
   2 H+ [periplasm] + Nitrite [periplasm] + 3 Ubiquinol-8 [cytosol] -> 2 H2O [periplasm] + Ammonium [periplasm] + 3 Ubiquinone-8 [cytosol]
   Genes: nrfA and nrfB and nrfC and nrfD

11. Nitrite Reductase (Menaquinole-8, periplasm)
   2 H+ [periplasm] + 3 Menaquinol 8 [cytosol] + Nitrite [periplasm] -> 2 H2O [periplasm] + 3 Menaquinone 8 [cytosol] + Ammonium [periplasm]
   Genes: nrfA and nrfB and nrfC and nrfD

12. Nitrate reductase (Menaquinol-8) (periplasm), EC 1.7.99.4
   Menaquinol 8 [cytosol] + Nitrate [periplasm] -> H2O [periplasm] + Menaquinone 8 [cytosol] + Nitrite [periplasm]
   Genes: napA and napB and napC

13. Nitric oxide dioxygenase, EC 1.14.12.17
   Nicotinamide adenine dinucleotide - reduced + 2 Nitric oxide + 2 O2 -> H+ + Nicotinamide adenine dinucleotide + 2 Nitrate  (cytosol)
   Genes: hmp

14. Nitric oxide dioxygenase, EC 1.14.12.17
   Nicotinamide adenine dinucleotide phosphate - reduced + 2 Nitric oxide + 2 O2 -> H+ + Nicotinamide adenine dinucleotide phosphate + 2 Nitrate  (cytosol)
   Genes: hmp

15. Oxamate transcarbamoylase, EC 2.1.3.5
   Oxalureate + Phosphate -> Carbamoyl phosphate + Oxamate  (cytosol)

16. Phenethylamine oxidase, EC 1.4.3.21, 1.4.3.22, 1.4.3.4
   H2O + O2 + Phenethylamine -> Hydrogen peroxide + Ammonium + Phenylacetaldehyde  (periplasm)
   Genes: tynA

17. Tyramine:oxygen oxidoreductase(deaminating)(flavin-containing) (periplasm), EC 1.4.3.21, 1.4.3.22, 1.4.3.4
   H2O + O2 + Tyramine -> 4-Hydroxyphenylacetaldehyde + Hydrogen peroxide + Ammonium  (periplasm)
   Genes: tynA